Purine metabolism in Bifidobacterium dentium JCM 1195 = DSM 20436
Subsystem of KBase model GCF_001042595.1, a genome-scale metabolic model of Bifidobacterium dentium JCM 1195 = DSM 20436. It holds 34 reactions and 32 genes.
The model file names no subsystems; reactions are grouped by the subsystem or pathway that their identifiers have in BiGG, VMH, KEGG or MetaCyc, so a group may be only a fragment of its pathway.

1. ATP:AMP phosphotransferase, EC 2.7.4.3
   ATP + AMP + H+ <-> 2 ADP  (cytosol)
   Genes: BBDE_RS02200

2. 1-(5-Phospho-D-ribosyl)-5-amino-4-imidazolecarboxylate carboxy-lyase, EC 4.1.1.21
   H+ + 5'-Phosphoribosyl-4-carboxy-5-aminoimidazole -> CO2 + AIR  (cytosol)
   Genes: (purK and purE) or purK or purE

3. 2-(Formamido)-N1-(5-phosphoribosyl)acetamidine cyclo-ligase (ADP-forming), EC 6.3.3.1
   ATP + 5'-Phosphoribosylformylglycinamidine <-> ADP + Phosphate + H+ + AIR  (cytosol)
   Genes: purM

4. 2'-Deoxyguanosine 5'-triphosphate:oxydized-thioredoxin 2'-oxidoreductase, EC 1.17.4.2
   GTP + trdrd -> H2O + dGTP + trdox  (cytosol)
   Genes: nrdD

5. dGTP triphosphohydrolase, EC 3.1.5.1
   H2O + dGTP <-> Deoxyguanosine + Triphosphate  (cytosol)
   Genes: BBDE_RS03295

6. rxn04457
   5-Hydroxy-2-oxo-4-ureido-2,5-dihydro-1H-imidazole-5-carboxylate -> CO2 + (R)-Allantoin  (cytosol)

7. Adenosine ribohydrolase, EC 3.2.2.1, 3.2.2.7, 3.2.2.8
   H2O + Adenosine <-> D-Ribose + Adenine  (cytosol)
   Genes: BBDE_RS09190 and BBDE_RS09675 and BBDE_RS07755

8. Xanthosine ribohydrolase, EC 3.2.2.1, 3.2.2.8
   H2O + Xanthosine <-> D-Ribose + XAN  (cytosol)
   Genes: BBDE_RS09190 and BBDE_RS09675 and BBDE_RS07755

9. Inosine ribohydrolase, EC 3.2.2.1, 3.2.2.2, 3.2.2.8
   H2O + Inosine <-> D-Ribose + HYXN  (cytosol)
   Genes: BBDE_RS09675 and BBDE_RS09190 and BBDE_RS07755

10. Guanosine ribohydrolase, EC 3.2.2.1, 3.2.2.8
   H2O + Guanosine <-> D-Ribose + Guanine  (cytosol)
   Genes: BBDE_RS09190 and BBDE_RS09675 and BBDE_RS07755

11. GMP:diphosphate 5-phospho-alpha-D-ribosyltransferase, EC 2.4.2.22, 2.4.2.7, 2.4.2.8
   PRPP + Guanine -> PPi + H+ + GMP  (cytosol)
   Genes: hpt

12. ATP:GMP phosphotransferase, EC 2.7.4.8
   ATP + H+ + GMP <-> ADP + GDP  (cytosol)
   Genes: gmk

13. IMP:diphosphate phospho-D-ribosyltransferase, EC 2.4.2.8
   PRPP + HYXN -> PPi + H+ + IMP  (cytosol)
   Genes: hpt

14. IMP:L-aspartate ligase (GDP-forming), EC 6.3.4.4
   GTP + L-Aspartate + IMP -> Phosphate + GDP + 2 H+ + Adenylosuccinate  (cytosol)
   Genes: BBDE_RS00425

15. N6-(1,2-dicarboxyethyl)AMP AMP-lyase (fumarate-forming), EC 4.3.2.2
   Adenylosuccinate <-> AMP + Fumarate  (cytosol)
   Genes: purB

16. 1-(5'-Phosphoribosyl)-5-amino-4-(N-succinocarboxamide)-imidazole AMP-lyase, EC 4.3.2.2
   SAICAR <-> H+ + Fumarate + AICAR  (cytosol)
   Genes: purB

17. 10-Formyltetrahydrofolate:5'-phosphoribosyl-5-amino-4-imidazolecarboxamide formyltransferase, EC 2.1.2.3
   10-Formyltetrahydrofolate + AICAR <-> Tetrahydrofolate + FAICAR  (cytosol)
   Genes: purH

18. IMP 1,2-hydrolase (decyclizing), EC 2.1.2.3, 3.5.4.10
   H2O + IMP <-> FAICAR  (cytosol)
   Genes: purH

19. IMP:NAD+ oxidoreductase, EC 1.1.1.205
   H2O + NAD + IMP <-> NADH + H+ + XMP  (cytosol)
   Genes: BBDE_RS05860 and guaB

20. Xanthosine-5'-phosphate:L-glutamine amido-ligase (AMP-forming), EC 6.3.5.2
   H2O + ATP + L-Glutamine + XMP -> PPi + AMP + L-Glutamate + 3 H+ + GMP  (cytosol)
   Genes: guaA and BBDE_RS01530

21. XMP:pyrophosphate phosphoribosyltransferase, EC 2.4.2.22, 2.4.2.8
   PRPP + XAN -> PPi + H+ + XMP  (cytosol)
   Genes: hpt or BBDE_RS04915

22. AMP:diphosphate phospho-D-ribosyltransferase, EC 2.4.2.7, 2.4.2.8
   PRPP + Adenine -> PPi + AMP + H+  (cytosol)
   Genes: BBDE_RS05700

23. 5-phosphoribosylamine:diphosphate phospho-alpha-D-ribosyltransferase (glutamate-amidating), EC 2.4.2.14
   H2O + L-Glutamine + PRPP -> PPi + L-Glutamate + H+ + 5-Phosphoribosylamine  (cytosol)
   Genes: purF

24. 5-Phospho-D-ribosylamine:glycine ligase (ADP-forming), EC 6.3.4.13
   ATP + Glycine + 5-Phosphoribosylamine -> ADP + Phosphate + H+ + GAR  (cytosol)
   Genes: purD

25. ATP:(d)GMP phosphotransferase, EC 2.7.4.12, 2.7.4.8
   ATP + H+ + dGMP <-> ADP + dGDP  (cytosol)
   Genes: gmk

26. 1-(5-Phosphoribosyl)-5-amino-4-carboxyimidazole:L-aspartate ligase (ADP-forming), EC 6.3.2.6
   ATP + L-Aspartate + 5'-Phosphoribosyl-4-carboxy-5-aminoimidazole -> ADP + Phosphate + H+ + SAICAR  (cytosol)
   Genes: purC

27. ADPribose ribophosphohydrolase, EC 3.6.1.-, 3.6.1.13, 3.6.1.21
   H2O + ADPribose -> AMP + 2 H+ + ribose-5-phosphate  (cytosol)
   Genes: BBDE_RS08715 and BBDE_RS04820 and BBDE_RS04390

28. ATP:GTP 3'-diphosphotransferase, EC 2.7.6.5
   ATP + GTP <-> AMP + 2 H+ + Guanosine 5'-triphosphate,3'-diphosphate  (cytosol)
   Genes: BBDE_RS06780 or BBDE_RS06940

29. ATP diphosphate-lyase (cyclizing; 3',5'-cyclic-AMP-forming), EC 4.6.1.1
   ATP -> PPi + H+ + cAMP  (cytosol)
   Genes: (BBDE_RS02920 and BBDE_RS00220) or (BBDE_RS02920 and BBDE_RS00220)

30. ATP:dAMP phosphotransferase, EC 2.7.4.11, 2.7.4.3
   ATP + H+ + dAMP <-> ADP + dADP  (cytosol)
   Genes: BBDE_RS02200

31. 5'-Phosphoribosylformylglycinamide:L-glutamine amido-ligase (ADP-forming), EC 6.3.5.3
   H2O + ATP + L-Glutamine + N-Formyl-GAR -> ADP + Phosphate + L-Glutamate + H+ + 5'-Phosphoribosylformylglycinamidine  (cytosol)
   Genes: BBDE_RS03535

32. Deoxyadenosine aminohydrolase, EC 3.5.4.4
   H2O + H+ + Deoxyadenosine -> NH3 + Deoxyinosine  (cytosol)
   Genes: BBDE_RS06600

33. Adenosine aminohydrolase, EC 3.5.4.4
   H2O + H+ + Adenosine -> NH3 + Inosine  (cytosol)
   Genes: BBDE_RS06600

34. 2'-Deoxyadenosine 5'-triphosphate:oxydized-thioredoxin 2'-oxidoreductase, EC 1.17.4.2
   ATP + trdrd -> H2O + dATP + trdox  (cytosol)
   Genes: nrdD